AGORA 1.03 Citrobacter amalonaticus Y19: CoA synthesis
Organism: Citrobacter amalonaticus Y19
13 reactions and 12 genes.

reaction | equation | compartment | EC | gene rule | PMID
ATP:Pantothenate 4-Phosphotransferase | ATP + pantetheine <=> ADP + H+ + Pantetheine 4-phosphate | cytosol | - | g.240294.CDS.796 or g.240294.CDS.4452 | -
Phosphopantetheine Adenylyltransferase (Ec 2.7.7.3) | ATP + H+ + Pantetheine 4-phosphate => Dephospho-CoA + Diphosphate | cytosol | - | g.240294.CDS.865 | -
Dephospho Coenzyme A Kinase | ATP + Dephospho-CoA => ADP + CoA + H+ | cytosol | 2.7.1.24 | g.240294.CDS.3671 | -
2 dehydropantoate formaldehyde lyase 3 methyl 2 oxobutanoate forming | 2-Dehydropantoate <=> 3-methyl-2-oxobutanoate + formaldehyde | cytosol | - | g.240294.CDS.4496 | -
3-methyl-2-oxobutanoate hydroxymethyltransferase | 3-methyl-2-oxobutanoate + H2O + 5,10-Methylenetetrahydrofolate => 2-Dehydropantoate + 5,6,7,8-Tetrahydrofolate | cytosol | 2.1.2.11 | g.240294.CDS.3335 or g.240294.CDS.4496 | -
2 dehydropantoate 2 reductase | 2-Dehydropantoate + H+ + NADPH <=> NADP+ + (R)-Pantoate | cytosol | - | g.240294.CDS.3116 or g.240294.CDS.3040 or g.240294.CDS.3040 | -
pantothenate synthase | beta-alanine + ATP + (R)-Pantoate => AMP + H+ + (R)-Pantothenate + Diphosphate | cytosol | 6.3.2.1 | g.240294.CDS.3644 | -
Pantothenate Kinase | ATP + (R)-Pantothenate => D-4-Phosphopantothenate + ADP + H+ | cytosol | 2.7.1.33 | (g.240294.CDS.4452 or g.240294.CDS.796) or (g.240294.CDS.4452 or g.240294.CDS.796) | -
Phosphopantothenate-Cysteine Ligase | D-4-Phosphopantothenate + ATP + L-cysteine => N-((R)-4-Phosphopantothenoyl)-L-cysteine + AMP + H+ + Diphosphate | cytosol | 6.3.2, 6.3.2.5 | g.240294.CDS.718 | -
Phosphopantothenoylcysteine Decarboxylase | N-((R)-4-Phosphopantothenoyl)-L-cysteine + H+ => CO2 + Pantetheine 4-phosphate | cytosol | 4.1.1.36 | g.240294.CDS.718 and g.240294.CDS.718 | -
(R)-4-Phosphopantothenate:L-Cysteine Ligase Ec:6.3.2.5 | D-4-Phosphopantothenate + CTP + L-cysteine => N-((R)-4-Phosphopantothenoyl)-L-cysteine + CMP + H+ + Diphosphate | cytosol | - | g.240294.CDS.718 | -
acyl-carrier protein synthase | apoprotein + CoA => acyl carrier protein + H+ + adenosine 3,5-bismonophosphate(4-) | cytosol | 2.7.8.7 | g.240294.CDS.1279 | -
[acyl-carrier-protein] phosphodiesterase | acyl carrier protein + H2O => apoprotein + H+ + Pantetheine 4-phosphate | cytosol | 3.1.4.14 | g.240294.CDS.4754 | -